Nucleotide salvage pathway in Staphylococcus pasteuri SP1
Subsystem of AGORA2 Staphylococcus pasteuri SP1, a genome-scale metabolic model of Staphylococcus pasteuri SP1, version 2.01. It holds 4 reactions and 4 genes.

- Adenine + 5-Phospho-alpha-D-ribose 1-diphosphate → AMP + Diphosphate in the cytosol. Adenine Phosphoribosyltransferase (EC 2.4.2.7, 2.4.2.8), encoded by g.208650.CDS.543. Rhea 16612; KEGG R00190; MetaNetX MNXR95482.
- Guanine + 5-Phospho-alpha-D-ribose 1-diphosphate → GMP + Diphosphate in the cytosol. Guanine Phosphoribosyltransferase (EC 2.4.2.22, 2.4.2.7, 2.4.2.8), encoded by g.208650.CDS.1442. Rhea 25427; KEGG R01229; MetaNetX MNXR100409.
- Hypoxanthine + 5-Phospho-alpha-D-ribose 1-diphosphate → IMP + Diphosphate in the cytosol. Hypoxanthine Phosphoribosyltransferase (Hypoxanthine) (EC 2.4.2.8), encoded by g.208650.CDS.1442. Rhea 17976; KEGG R01132; MetaNetX MNXR100752.
- 5-Phospho-alpha-D-ribose 1-diphosphate + uracil → Diphosphate + UMP in the cytosol. uracil phosphoribosyltransferase (EC 2.4.2.9), encoded by (g.208650.CDS.2293 or g.208650.CDS.836) and g.208650.CDS.2293. KEGG R00966; MetaNetX MNXR105142.